Path2Models BMID000000142388: Cysteine and methionine metabolism
Organism: Chlamydia trachomatis E/Bour
5 reactions and 6 genes.
The model assigns no subsystems; reactions are grouped by the KEGG pathway of their KEGG reaction, so a group may be only a fragment of its pathway. Arrows are two-way because the pipeline did not curate directions.

1. ATP:L-aspartate 4-phosphotransferase (MNXR861_i), EC 2.7.2.4
   ATP + L-aspartate(1-) ⇌ 4-phosphonato-L-aspartic acid(2-) + ADP  (intracellular)
   Genes: BOUR_00386 or MetaCyc_GJU4_383_MONOMER or MetaCyc_GJU4_713_MONOMER
   KEGG R00480

2. L-Aspartate-4-semialdehyde:NADP+ oxidoreductase (phosphorylating) (MNXR832_i), EC 1.2.1.11
   H(+) + 4-phosphonato-L-aspartic acid(2-) + NADPH ⇌ L-aspartate 4-semialdehyde + NADP(+) + phosphate  (intracellular)
   Genes: BOUR_00387 or MetaCyc_GJU4_384_MONOMER
   KEGG R02291

3. L-homoserine:NADP+ oxidoreductase (MNXR3045_i), EC 1.1.1.3
   H(+) + L-aspartate 4-semialdehyde + NADPH ⇌ L-homoserine zwitterion + NADP(+)  (intracellular)
   Genes: MetaCyc_GJU4_383_MONOMER
   KEGG R01775

4. 5-Methyltetrahydrofolate:L-homocysteine S-methyltransferase (MNXR3495_i), EC 2.1.1.13, 2.1.1.14
   L-methionine zwitterion + (6S)-5,6,7,8-tetrahydrofolate ⇌ homocysteine zwitterion + 5-methyltetrahydrofolate(2-)  (intracellular)
   KEGG R00946

5. L-cysteate:2-oxoglutarate aminotransferase (MNXR31786_i), EC 2.6.1.1
   2-oxoglutarate + L-cysteate(1-) ⇌ 3-sulfonatopyruvate(2-) + L-glutamate  (intracellular)
   Genes: MetaCyc_GJU4_672_MONOMER
   KEGG R02433

Genes: BOUR_00386, MetaCyc_GJU4_383_MONOMER, MetaCyc_GJU4_713_MONOMER, BOUR_00387, MetaCyc_GJU4_384_MONOMER, MetaCyc_GJU4_672_MONOMER